Path2Models BMID000000141174: Glutathione metabolism
Organism: Neorickettsia sennetsu (strain Miyayama)
5 reactions and 4 genes.
The model assigns no subsystems; reactions are grouped by the KEGG pathway of their KEGG reaction, so a group may be only a fragment of its pathway. Arrows are two-way because the pipeline did not curate directions.

- CO(2) + 2-oxoglutarate + NADPH ⇌ NADP(+) + isocitrate(3-) in the intracellular. Isocitrate:NADP+ oxidoreductase (decarboxylating) (EC 1.1.1.42), encoded by NSE_0172.
- H(+) + glutathione + ADP + phosphate ⇌ glycine + ATP + L-gamma-glutamyl-L-cysteinate(1-) in the intracellular. gamma-L-glutamyl-L-cysteine:glycine ligase (ADP-forming) (EC 6.3.2.3), encoded by NSE_0186.
- H(+) + L-gamma-glutamyl-L-cysteinate(1-) + ADP + phosphate ⇌ ATP + L-cysteine zwitterion + L-glutamate in the intracellular. L-glutamate:L-cysteine gamma-ligase (ADP-forming) (EC 6.3.2.2), encoded by NSE_0308.
- H2O + L-cysteinylglycine ⇌ glycine + L-cysteine zwitterion in the intracellular. L-cysteinylglycine dipeptidase (EC 3.4.11.1, 3.4.11.2, 3.4.11.23, 3.4.13.-, 3.4.13.18, 3.4.13.3), encoded by NSE_0475.
- H2O + R-S-Cysteinylglycine ⇌ S-alkyl-L-cysteine + glycine in the intracellular. R04951 (EC 3.4.11.1, 3.4.11.2, 3.4.11.23, 3.4.13.-), encoded by NSE_0475.

Genes: NSE_0172, NSE_0186, NSE_0308, NSE_0475